One subsystem of SRR9220611.asm1 (Gibbons-Lab/2021_microbiome_course_data), a genome-scale metabolic model of an organism or community that the file does not name: 207 reactions and 245 genes.
The model file names no subsystems; reactions are grouped by the subsystem or pathway that their identifiers have in BiGG, VMH, KEGG or MetaCyc, so a group may be only a fragment of its pathway.

1. S-Propane-1,2-diol facilitated transport
   (S)-Propane-1,2-diol [extracellular space] <=> (S)-Propane-1,2-diol [cytosol]
   Genes: k141_57_58

2. Lacaldehyde reductase (S-propane-1,2-diol forming), EC 1.1.1.77
   H+ + L-Lactaldehyde + Nicotinamide adenine dinucleotide - reduced <=> (S)-Propane-1,2-diol + Nicotinamide adenine dinucleotide  (cytosol)
   Genes: k141_108_133 or k141_71_369 or k141_83_102

3. 1,3-propanediol dehydrogenase
   3-Hydroxypropanal + H+ + Nicotinamide adenine dinucleotide phosphate - reduced <=> 1,3-Propanediol + Nicotinamide adenine dinucleotide phosphate  (cytosol)
   Genes: k141_71_113

4. 2-dehydro-D-gluconate reductase (NADH)
   2-Dehydro-D-gluconate + H+ + Nicotinamide adenine dinucleotide - reduced => D-Gluconate + Nicotinamide adenine dinucleotide  (cytosol)
   Genes: k141_83_139

5. 5-keto-D-gluconate 5-reductase
   D-Gluconate + Nicotinamide adenine dinucleotide <=> 5-Dehydro-D-gluconate + H+ + Nicotinamide adenine dinucleotide - reduced  (cytosol)
   Genes: k141_71_328 or k141_71_396

6. 5-dehydro-D-gluconate reductase, EC 1.1.1.69
   5-Dehydro-D-gluconate + H+ + Nicotinamide adenine dinucleotide phosphate - reduced => D-Gluconate + Nicotinamide adenine dinucleotide phosphate  (cytosol)
   Genes: k141_71_396

7. Gluconokinase, EC 2.7.1.12
   ATP + D-Gluconate => 6-Phospho-D-gluconate + ADP + H+  (cytosol)
   Genes: k141_22_97 or k141_71_394 or k141_83_128

8. Phosphogluconate phosphatase
   6-Phospho-D-gluconate + H2O => D-Gluconate + Phosphate  (cytosol)
   Genes: k141_62_41 or k141_71_477

9. L-idonate 5-dehydrogenase, EC 1.1.1.264, 1.1.1.366
   5-Dehydro-D-gluconate + H+ + Nicotinamide adenine dinucleotide - reduced <=> L-Idonate + Nicotinamide adenine dinucleotide  (cytosol)

10. 2-dehydro-D-gluconate reductase (NADPH), EC 1.1.1.215
   2-Dehydro-D-gluconate + H+ + Nicotinamide adenine dinucleotide phosphate - reduced => D-Gluconate + Nicotinamide adenine dinucleotide phosphate  (cytosol)
   Genes: k141_83_139

11. 2hh24dd hydratase
   2-Hydroxyhepta-2-4-dienedioate + H2O => 2,4-Dihydroxyhept-2-enedioate  (cytosol)
   Genes: k141_79_121

12. 2,4-dihydroxyhept-2-ene-1,7-dioic acid aldolase, EC 4.1.2.52
   2,4-Dihydroxyhept-2-enedioate => Pyruvate + Succinic semialdehyde  (cytosol)
   Genes: k141_79_120 or (k141_59_3 and k141_79_120)

13. 2-dehydro-3-deoxy-6-phosphogalactonate aldolase, EC 4.1.2.21, 4.1.2.55
   2-Dehydro-3-deoxy-D-galactonate 6-phosphate <=> Glyceraldehyde 3-phosphate + Pyruvate  (cytosol)
   Genes: k141_62_63

14. Glyceraldehyde-3-phosphate phosphatase
   Glyceraldehyde 3-phosphate + H2O => D-Glyceraldehyde + Phosphate  (cytosol)
   Genes: k141_29_243

15. Alcohol dehydrogenase (glycerol), EC 1.1.1.21, 1.1.1.72
   D-Glyceraldehyde + H+ + Nicotinamide adenine dinucleotide - reduced <=> Glycerol + Nicotinamide adenine dinucleotide  (cytosol)
   Genes: k141_0_20 or k141_108_133 or k141_17_16 or k141_71_113 or k141_83_102 or k141_83_103 or k141_94_98 or k141_97_74

16. Glycerol dehydrogenase, EC 1.1.1.6
   Glycerol + Nicotinamide adenine dinucleotide => Dihydroxyacetone + H+ + Nicotinamide adenine dinucleotide - reduced  (cytosol)
   Genes: k141_14_50 or k141_57_80

17. Dihydroxyacetone phosphotransferase, EC 2.7.1.121
   Dihydroxyacetone + Phosphoenolpyruvate => Dihydroxyacetone phosphate + Pyruvate  (cytosol)
   Genes: (k141_97_34 and k141_97_35) or (k141_105_44 and k141_97_34 and k141_97_35) or (k141_105_44 and k141_105_45 and k141_97_33 and k141_97_34 and k141_97_35)

18. Alkaline phosphatase, EC 3.1.3.1, 3.1.3.2
   Dihydroxyacetone phosphate + H2O => Dihydroxyacetone + Phosphate  (cytosol)
   Genes: k141_108_113 or k141_71_477

19. L-fuculose 1-phosphate aldolase, EC 4.1.2.17
   L-Fuculose 1-phosphate <=> Dihydroxyacetone phosphate + L-Lactaldehyde  (cytosol)
   Genes: k141_71_368 or k141_99_33

20. Glycerol-3-phosphate dehydrogenase (NADP), EC 1.1.1.94
   Glycerol 3-phosphate + Nicotinamide adenine dinucleotide phosphate <=> Dihydroxyacetone phosphate + H+ + Nicotinamide adenine dinucleotide phosphate - reduced  (cytosol)
   Genes: k141_83_84

21. Rhamnulose-1-phosphate aldolase, EC 4.1.2.19
   L-Rhamnulose 1-phosphate <=> Dihydroxyacetone phosphate + L-Lactaldehyde  (cytosol)
   Genes: k141_57_33 or k141_57_35

22. Tagatose-bisphosphate aldolase, EC 4.1.2.40
   D-Tagatose 1,6-biphosphate <=> Dihydroxyacetone phosphate + Glyceraldehyde 3-phosphate  (cytosol)
   Genes: k141_0_126 or (k141_0_126 and k141_0_133) or (k141_59_158 and k141_59_159)

23. Lactaldehyde dehydrogenase, EC 1.2.1.22
   H2O + L-Lactaldehyde + Nicotinamide adenine dinucleotide => 2 H+ + L-Lactate + Nicotinamide adenine dinucleotide - reduced  (cytosol)
   Genes: k141_37_42 or k141_83_103 or k141_85_29 or k141_94_3 or k141_97_138

24. Lacaldehyde reductase (S-propane-1,2-diol forming)
   H+ + L-Lactaldehyde + Nicotinamide adenine dinucleotide phosphate - reduced => (S)-Propane-1,2-diol + Nicotinamide adenine dinucleotide phosphate  (cytosol)
   Genes: k141_85_42

25. Methylisocitrate lyase, EC 4.1.3.30
   Methylisocitrate <=> Pyruvate + Succinate  (cytosol)
   Genes: k141_52_156 or k141_85_48

26. 3-oxoacid CoA-transferase (Succinyl-CoA: 3-methylbutanoate)
   3-Methylbutanoic acid + Succinyl-CoA <=> Isovaleryl-CoA + Succinate  (cytosol)
   Genes: k141_71_234

27. 3-Methylbutanoyl-CoA:(acceptor) 2,3-oxidoreductase, EC 1.3.8.4, 1.3.8.7, 1.3.99.10
   Flavin adenine dinucleotide oxidized + Isovaleryl-CoA <=> 3-Methylbut-2-enoyl-CoA + Flavin adenine dinucleotide reduced  (cytosol)
   Genes: k141_79_215

28. Propanoyl-CoA: succinate CoA-transferase, EC 2.8.3.1
   Propanoyl-CoA + Succinate => Propionate (n-C3:0) + Succinyl-CoA  (cytosol)
   Genes: k141_71_234

29. Acetate-CoA ligase (ADP-forming), EC 6.2.1.13
   ATP + Coenzyme A + Propionate (n-C3:0) => ADP + Phosphate + Propanoyl-CoA  (cytosol)
   Genes: k141_52_96 or k141_85_51

30. 2-methylcitrate synthase, EC 2.3.3.5
   H2O + Oxaloacetate + Propanoyl-CoA => 2-Methylcitrate + Coenzyme A + H+  (cytosol)
   Genes: k141_85_49

31. 2-methylcitrate dehydratase, EC 4.2.1.79
   2-Methylcitrate => Cis-2-Methylaconitate + H2O  (cytosol)
   Genes: k141_85_50

32. 2-methylisocitrate dehydratase, EC 4.2.1.99
   Cis-2-Methylaconitate + H2O <=> Methylisocitrate  (cytosol)
   Genes: k141_18_22 or k141_79_290 or k141_97_113

33. Propanoyl-CoA:NADP+ 2-oxidoreductase, EC 1.3.1.-, 1.3.1.84
   Nicotinamide adenine dinucleotide phosphate + Propanoyl-CoA <=> H+ + Nicotinamide adenine dinucleotide phosphate - reduced + Propenoyl-CoA  (cytosol)
   Genes: k141_0_20

34. Phosphate acetyltransferase, EC 2.3.1.222, 2.3.1.8
   Phosphate + Propanoyl-CoA => Coenzyme A + Propanoyl phosphate  (cytosol)
   Genes: k141_105_139 or k141_94_11

35. Propionate kinase, EC 2.7.2.15
   ADP + Propanoyl phosphate <=> ATP + Propionate (n-C3:0)  (cytosol)
   Genes: k141_105_140 or k141_29_74 or k141_71_14

36. Methylmalonyl-CoA mutase
   Succinyl-CoA => (S)-Methylmalonyl-CoA  (cytosol)
   Genes: k141_71_237

37. Methylmalonyl-CoA decarboxylase, EC 4.1.1.41, 4.1.1.9
   H+ + (S)-Methylmalonyl-CoA => CO2 + Propanoyl-CoA  (cytosol)
   Genes: k141_71_235

38. Methylmalonyl-CoA epimerase, EC 5.1.99.1
   (R)-Methylmalonyl-CoA <=> (S)-Methylmalonyl-CoA  (cytosol)

39. Methylmalonyl-CoA mutase, EC 5.4.99.2
   Succinyl-CoA => (R)-Methylmalonyl-CoA  (cytosol)
   Genes: k141_71_237

40. Glycerol kinase, EC 2.7.1.30
   ATP + Glycerol => ADP + Glycerol 3-phosphate + H+  (cytosol)
   Genes: k141_57_57 or k141_71_365 or k141_71_394

41. Glycerol-3-phosphatase, EC 3.1.3.2, 3.1.3.21
   Glycerol 3-phosphate + H2O => Glycerol + Phosphate  (cytosol)
   Genes: k141_105_143 or k141_23_67 or k141_73_68

42. 3-hydroxycinnamate hydroxylase, EC 1.14.13.127
   3-hydroxycinnamic acid + H+ + Nicotinamide adenine dinucleotide - reduced + O2 => 2,3-dihydroxicinnamic acid + H2O + Nicotinamide adenine dinucleotide  (cytosol)
   Genes: k141_85_63

43. 2,3-dihydroxycinnamate 1,2-dioxygenase, EC 1.13.11.16
   2,3-dihydroxicinnamic acid + O2 => H+ + 2-hydroxy-6-ketononatrienedioate  (cytosol)
   Genes: k141_85_64

44. 2-hydroxy-6-ketononotrienedioate hydrolase, EC 3.7.1.14
   H2O + 2-hydroxy-6-ketononatrienedioate => Fumarate + H+ + 2-Oxopent-4-enoate  (cytosol)
   Genes: k141_85_65

45. 2-oxopent-4-enoate hydratase, EC 4.2.1.80
   H2O + 2-Oxopent-4-enoate => 4-Hydroxy-2-oxopentanoate  (cytosol)
   Genes: k141_79_121 or k141_85_66

46. 4-hydroxy-2-oxopentanoate aldolase, EC 4.1.2.n4, 4.1.3.39
   4-Hydroxy-2-oxopentanoate => Acetaldehyde + Pyruvate  (cytosol)
   Genes: k141_85_68

47. Aldehyde dehydrogenase (acetaldehyde, NAD), EC 1.2.1.3, 1.2.1.5
   Acetaldehyde + H2O + Nicotinamide adenine dinucleotide => Acetate + 2 H+ + Nicotinamide adenine dinucleotide - reduced  (cytosol)
   Genes: k141_29_224 or k141_71_507 or k141_83_103 or k141_85_29 or k141_94_3 or k141_97_138

48. Aldehyde dehydrogenase (acetaldehyde, NADP), EC 1.2.1.-, 1.2.1.4, 1.2.1.5
   Acetaldehyde + H2O + Nicotinamide adenine dinucleotide phosphate => Acetate + 2 H+ + Nicotinamide adenine dinucleotide phosphate - reduced  (cytosol)
   Genes: k141_106_46 or k141_71_113 or k141_71_119 or k141_79_31 or k141_83_103 or k141_85_29 or k141_94_3

49. 3-(3-hydroxy-phenyl)propionate hydroxylase, EC 1.14.13.127
   3-(3-hydroxy-phenyl)propionate + H+ + Nicotinamide adenine dinucleotide - reduced + O2 => 3-(2,3-Dihydroxyphenyl)propanoate + H2O + Nicotinamide adenine dinucleotide  (cytosol)
   Genes: k141_85_63

50. 2,3-dihydroxypheylpropionate 1,2-dioxygenase, EC 1.13.11.16
   3-(2,3-Dihydroxyphenyl)propanoate + O2 => H+ + 2-Hydroxy-6-oxonona-2,4-diene-1,9-dioate  (cytosol)
   Genes: k141_85_64

51. 2-hydroxy-6-ketonona-2,4-dienedioic acid hydrolase, EC 3.7.1.14
   H2O + 2-Hydroxy-6-oxonona-2,4-diene-1,9-dioate => H+ + 2-Oxopent-4-enoate + Succinate  (cytosol)
   Genes: k141_85_65

52. Alpha-amylase
   1,4-alpha-D-glucan => Maltohexaose  (cytosol)
   Genes: k141_29_48

53. Amylomaltase (maltohexaose), EC 2.4.1.25
   Maltose + Maltohexaose => D-Glucose + Maltoheptaose  (cytosol)
   Genes: k141_22_122

54. Xylose isomerase, EC 5.3.1.5
   D-Glucose <=> D-Fructose  (cytosol)
   Genes: k141_83_127

55. Hexokinase (D-fructose:ATP), EC 2.7.1.1, 2.7.1.4
   ATP + D-Fructose => ADP + D-Fructose 6-phosphate + H+  (cytosol)
   Genes: k141_105_88 or k141_108_102 or k141_59_86 or k141_83_172

56. Allulose 6-phosphate epimerase, EC 5.1.3.-
   Allulose 6-phosphate <=> D-Fructose 6-phosphate  (cytosol)
   Genes: k141_52_78

57. D-fructose 6-phosphate phosphatase
   D-Fructose 6-phosphate + H2O => D-Fructose + Phosphate  (cytosol)
   Genes: k141_105_143 or k141_23_67 or k141_51_23 or k141_62_59 or k141_71_477

58. Mannitol-1-phosphate 5-dehydrogenase, EC 1.1.1.17
   D-Mannitol 1-phosphate + Nicotinamide adenine dinucleotide <=> D-Fructose 6-phosphate + H+ + Nicotinamide adenine dinucleotide - reduced  (cytosol)
   Genes: k141_83_95

59. Mannose-6-phosphate isomerase, EC 5.3.1.8
   D-Mannose 6-phosphate <=> D-Fructose 6-phosphate  (cytosol)
   Genes: k141_29_357 or k141_59_201 or k141_59_211

60. Sorbitol-6-phosphate dehydrogenase, EC 1.1.1.140
   Nicotinamide adenine dinucleotide + D-Sorbitol 6-phosphate <=> D-Fructose 6-phosphate + H+ + Nicotinamide adenine dinucleotide - reduced  (cytosol)
   Genes: k141_71_466

61. Maltodextrin glucosidase (maltoheptaose), EC 3.2.1.20
   H2O + Maltoheptaose => D-Glucose + Maltohexaose  (cytosol)
   Genes: k141_108_94 or k141_23_71 or k141_79_9

62. Maltodextrin glucosidase (maltohexaose), EC 3.2.1.20
   H2O + Maltohexaose => D-Glucose + Maltopentaose  (cytosol)
   Genes: k141_108_94 or k141_23_71 or k141_79_9

63. Amylomaltase (maltopentaose), EC 2.4.1.25
   Maltose + Maltopentaose => D-Glucose + Maltohexaose  (cytosol)
   Genes: k141_22_122

64. Maltodextrin phosphorylase (maltohexaose), EC 2.4.1.1
   Maltohexaose + Phosphate <=> D-Glucose 1-phosphate + Maltopentaose  (cytosol)
   Genes: k141_22_121

65. Maltodextrin phosphorylase (maltopentaose), EC 2.4.1.1
   Maltopentaose + Phosphate <=> D-Glucose 1-phosphate + Maltotetraose  (cytosol)
   Genes: k141_22_121

66. Maltodextrin phosphorylase (maltoheptaose), EC 2.4.1.1
   Maltoheptaose + Phosphate <=> D-Glucose 1-phosphate + Maltohexaose  (cytosol)
   Genes: k141_22_121

67. Phosphoglucomutase, EC 5.4.2.2, 5.4.2.5, 5.4.2.8
   D-Glucose 1-phosphate <=> D-Glucose 6-phosphate  (cytosol)
   Genes: k141_0_91 or k141_59_202 or k141_62_41 or k141_71_477 or k141_73_54 or k141_83_80

68. Alpha,alpha-trehalose-phosphate synthase (UDP-forming), EC 2.4.1.15
   D-Glucose 6-phosphate + UDPglucose => H+ + Alpha,alpha'-Trehalose 6-phosphate + UDP  (cytosol)
   Genes: k141_29_75

69. Trehalose-6-phosphate hydrolase, EC 3.2.1.122, 3.2.1.93
   H2O + Alpha,alpha'-Trehalose 6-phosphate => D-Glucose 6-phosphate + D-Glucose  (cytosol)
   Genes: k141_79_9

70. Trehalose-phosphatase, EC 3.1.3.12
   H2O + Alpha,alpha'-Trehalose 6-phosphate => Phosphate + Trehalose  (cytosol)
   Genes: k141_29_74 or k141_29_75 or k141_71_14

71. Maltose trehalose isomerase, EC 5.4.99.16
   Trehalose <=> Maltose  (cytosol)
   Genes: k141_79_9

72. Amylomaltase (maltotriose), EC 2.4.1.25
   Maltose + Maltotriose => D-Glucose + Maltotetraose  (cytosol)
   Genes: k141_22_122

73. Amylomaltase (maltotetraose), EC 2.4.1.25
   Maltose + Maltotetraose => D-Glucose + Maltopentaose  (cytosol)
   Genes: k141_22_122

74. Maltodextrin glucosidase (maltopentaose), EC 3.2.1.20, 3.2.1.74
   H2O + Maltopentaose => D-Glucose + Maltotetraose  (cytosol)
   Genes: k141_108_94 or k141_23_71 or k141_79_9

75. Maltodextrin glucosidase (maltotetraose)
   H2O + Maltotetraose => D-Glucose + Maltotriose  (cytosol)
   Genes: k141_108_94 or k141_23_71 or k141_79_9

76. Maltodextrin glucosidase (maltotriose), EC 3.2.1.20
   H2O + Maltotriose => D-Glucose + Maltose  (cytosol)
   Genes: k141_108_94 or k141_23_71 or k141_57_8 or k141_79_9

77. Alpha,alpha-trehalase, EC 3.2.1.28
   H2O + Trehalose => 2 D-Glucose  (cytosol)
   Genes: k141_83_179 or k141_97_32

78. UDPglucose--hexose-1-phosphate uridylyltransferase, EC 2.7.7.12
   Alpha-D-Galactose 1-phosphate + UDPglucose <=> D-Glucose 1-phosphate + UDPgalactose  (cytosol)
   Genes: k141_18_9

79. UDPglucose 4-epimerase, EC 5.1.3.2
   UDPglucose <=> UDPgalactose  (cytosol)
   Genes: k141_18_10 or k141_19_10 or k141_83_73

80. Alpha-amylase (periplasm)
   1,4-alpha-D-glucan => Maltohexaose  (periplasm)
   Genes: k141_83_121

81. Arbutin 6-phosphate glucohydrolase, EC 3.2.1.86
   Arbutin 6-phosphate + H2O => D-Glucose 6-phosphate + Hydroquinone  (cytosol)
   Genes: k141_29_236 or k141_71_254 or k141_71_455 or (k141_29_236 and k141_71_254)

82. N-acetylmuramate 6-phosphate hydrolase, EC 4.2.1.126
   N-acetylmuramate 6-phosphate + H2O => N-Acetyl-D-glucosamine 6-phosphate + D-Lactate  (cytosol)
   Genes: k141_105_33

83. N-acetylglucosamine-6-phosphate deacetylase, EC 3.5.1.25
   N-Acetyl-D-glucosamine 6-phosphate + H2O => Acetate + D-Glucosamine 6-phosphate  (cytosol)
   Genes: k141_0_128 or k141_73_66

84. Glucosamine-6-phosphate deaminase, EC 3.5.99.6
   D-Glucosamine 6-phosphate + H2O => D-Fructose 6-phosphate + Ammonium  (cytosol)
   Genes: k141_0_122 or k141_73_65

85. N-acetylmannosamine 6-phosphate epimerase, EC 5.1.3.9
   N-Acetyl-D-mannosamine 6-phosphate <=> N-Acetyl-D-glucosamine 6-phosphate  (cytosol)
   Genes: k141_0_49

86. N-Acetylneuraminate lyase, EC 4.1.3.3
   N-Acetylneuraminate => N-Acetyl-D-mannosamine + Pyruvate  (cytosol)
   Genes: k141_0_47

87. N-acetyl-D-mannosamine kinase, EC 2.7.1.60
   N-Acetyl-D-mannosamine + ATP => N-Acetyl-D-mannosamine 6-phosphate + ADP + H+  (cytosol)
   Genes: k141_0_50

88. Adenosine hydrolase, EC 3.2.2.1, 3.2.2.7, 3.2.2.8
   Adenosine + H2O => Adenine + D-Ribose  (cytosol)
   Genes: k141_59_90 or k141_73_81 or k141_79_206

89. Ribokinase, EC 2.7.1.15
   ATP + D-Ribose => ADP + H+ + Alpha-D-Ribose 5-phosphate  (cytosol)
   Genes: k141_26_5 or k141_57_14 or k141_62_4

90. Phosphopentomutase, EC 5.4.2.2, 5.4.2.7
   Alpha-D-Ribose 1-phosphate <=> Alpha-D-Ribose 5-phosphate  (cytosol)
   Genes: k141_0_91 or k141_22_159 or k141_59_202 or k141_79_154

91. Ribose 5-phosphate phosphatase
   H2O + Alpha-D-Ribose 5-phosphate => Phosphate + D-Ribose  (cytosol)
   Genes: k141_105_143 or k141_23_67 or k141_62_59 or k141_71_477 or k141_73_68

92. Alcohol dehydrogenase (butanol), EC 1.1.1.-
   Butanol + Nicotinamide adenine dinucleotide <=> Butanal + H+ + Nicotinamide adenine dinucleotide - reduced  (cytosol)
   Genes: k141_83_102 or k141_97_74

93. Aldehyde dehydrogenase (butanal, NAD)
   Butanal + H2O + Nicotinamide adenine dinucleotide => Butyrate (n-C4:0) + 2 H+ + Nicotinamide adenine dinucleotide - reduced  (cytosol)
   Genes: k141_85_29

94. Acetyl-CoA:butyrate-CoA transferase, EC 2.8.3.8
   Acetyl-CoA + Butyrate (n-C4:0) => Acetate + Butanoyl-CoA  (cytosol)
   Genes: k141_59_30 and k141_59_31

95. Aldehyde dehydrogenase (phenylacetaldehyde, NAD), EC 1.2.1.39, 1.2.1.5
   H2O + Nicotinamide adenine dinucleotide + Phenylacetaldehyde <=> 2 H+ + Nicotinamide adenine dinucleotide - reduced + Phenylacetic acid  (cytosol)
   Genes: k141_37_15 or k141_79_124 or k141_83_103 or k141_85_29 or k141_94_3 or k141_97_138

96. Aldehyde dehydrogenase (propanal, NADP)
   H2O + Nicotinamide adenine dinucleotide phosphate + Propanal => 2 H+ + Nicotinamide adenine dinucleotide phosphate - reduced + Propionate (n-C3:0)  (cytosol)
   Genes: k141_71_113 or k141_79_31 or k141_83_103

97. Allose kinase, EC 2.7.1.55
   D-Allose + ATP => ADP + D-Allose 6-phosphate + H+  (cytosol)
   Genes: k141_52_79

98. Allose 6-phosphate isomerase, EC 5.3.1.6
   D-Allose 6-phosphate <=> Allulose 6-phosphate  (cytosol)
   Genes: k141_52_73

99. Allantoate amidohydrolase, EC 3.5.3.9
   Allantoate + 2 H2O + 2 H+ => CO2 + 2 Ammonium + (-)-Ureidoglycolate  (cytosol)
   Genes: k141_106_30 or k141_106_31

100. Altronate hydrolase, EC 4.2.1.7
   D-Altronate => 2-Dehydro-3-deoxy-D-gluconate + H2O  (cytosol)
   Genes: k141_71_36

101. 2-dehydro-3-deoxygluconokinase, EC 2.7.1.178, 2.7.1.45
   2-Dehydro-3-deoxy-D-gluconate + ATP => 2-Dehydro-3-deoxy-D-gluconate 6-phosphate + ADP + H+  (cytosol)
   Genes: k141_59_154 or k141_62_4 or k141_83_172

102. L-fucose isomerase, EC 5.3.1.3
   D Arabinose <=> D-Ribulose  (cytosol)
   Genes: k141_71_366

103. L-arabinose isomerase, EC 5.3.1.4, 5.3.1.5
   L-Arabinose <=> L-Ribulose  (cytosol)
   Genes: k141_79_237

104. L-ribulokinase (L-ribulose), EC 2.7.1.16
   ATP + L-Ribulose => ADP + H+ + L-Ribulose 5-phosphate  (cytosol)
   Genes: k141_40_36 or k141_79_238

105. L-ribulose-phosphate 4-epimerase, EC 5.1.3.4
   L-Ribulose 5-phosphate <=> D-Xylulose 5-phosphate  (cytosol)
   Genes: k141_22_153 or k141_79_236 or k141_83_109 or k141_99_33

106. L-ascorbate 6-phosphate lactonase, EC 3.1.1.-
   L-ascorbate-6-phosphate + H2O => 3-keto-L-gulonate-6-phosphate + H+  (cytosol)
   Genes: k141_99_27

107. 3-keto-L-gulonate 6-phosphate decarboxylase, EC 4.1.1.85
   3-keto-L-gulonate-6-phosphate + H+ => CO2 + L-Xylulose 5-phosphate  (cytosol)
   Genes: k141_83_111 or k141_99_31

108. L-xylulose 5-phosphate 3-epimerase, EC 5.-.-.-, 5.1.3.22
   L-Xylulose 5-phosphate => L-Ribulose 5-phosphate  (cytosol)
   Genes: k141_83_110 or k141_99_32

109. 6-phospho-beta-glucosidase
   6-Phospho-beta-D-glucosyl-(1,4)-D-glucose + H2O => D-Glucose 6-phosphate + D-Glucose  (cytosol)
   Genes: k141_29_236 or k141_71_254 or k141_71_455

110. 3,5-cyclic-nucleotide phosphodiesterase
   Cyclic diguanosine monophosphate + H2O => 5-Phosphoguanylyl(3->5)guanosine + H+  (cytosol)
   Genes: k141_17_5 or k141_29_139 or k141_59_169 or k141_59_32 or k141_83_164 or k141_83_173 or k141_85_32 or k141_94_52 or k141_97_123

111. Cinnamate dioxygenase, EC 1.14.12.19
   Trans-Cinnamate + H+ + Nicotinamide adenine dinucleotide - reduced + O2 => Cis-3-(3-carboxyethenyl)-3,5-cyclohexadiene-1,2-diol + Nicotinamide adenine dinucleotide  (cytosol)
   Genes: k141_94_91 and k141_94_92 and k141_94_93 and k141_94_95

112. 2,3-dihydroxycinnamate dehydrogenase, EC 1.3.1.87
   Cis-3-(3-carboxyethenyl)-3,5-cyclohexadiene-1,2-diol + Nicotinamide adenine dinucleotide => 2,3-dihydroxicinnamic acid + H+ + Nicotinamide adenine dinucleotide - reduced  (cytosol)
   Genes: k141_94_94

113. Cytidine hydrolase, EC 3.2.2.3, 3.2.2.8
   Cytidine + H2O => Cytosine + D-Ribose  (cytosol)
   Genes: k141_59_90 or k141_73_81 or k141_79_206

114. 2,3-diaminopropionate amonnia lyase, EC 4.3.1.15
   2,3-diaminopropionate + H2O + H+ => 2 Ammonium + Pyruvate  (cytosol)
   Genes: k141_71_284

115. Diacetylchitobiose-6-phosphate hydrolase
   Diacetylchitobiose-6-phosphate + H2O => N-Acetyl-D-glucosamine 6-phosphate + N-Acetyl-D-glucosamine  (cytosol)
   Genes: k141_29_236

116. 2,5-diketo-D-gluconate reductase
   2,5-diketo-D-gluconate + H+ + Nicotinamide adenine dinucleotide phosphate - reduced => 2-Dehydro-L-gulonate + Nicotinamide adenine dinucleotide phosphate  (cytosol)
   Genes: k141_46_28 or k141_71_112

117. 2-Dehydro-L-gulonate reductase to gluconate (NADH)
   2-Dehydro-L-gulonate + H+ + Nicotinamide adenine dinucleotide - reduced => D-Gluconate + Nicotinamide adenine dinucleotide  (cytosol)
   Genes: k141_83_139

118. 2-Dehydro-L-gulonate reductase to gluconate (NADPH)
   2-Dehydro-L-gulonate + H+ + Nicotinamide adenine dinucleotide phosphate - reduced => D-Gluconate + Nicotinamide adenine dinucleotide phosphate  (cytosol)
   Genes: k141_83_139

119. 2-dehydro-L-gulonate reductase (NADH)
   2-Dehydro-L-gulonate + H+ + Nicotinamide adenine dinucleotide - reduced => L-Idonate + Nicotinamide adenine dinucleotide  (cytosol)
   Genes: k141_83_139

120. 2-dehydro-L-gulonate reductase (NADPH)
   2-Dehydro-L-gulonate + H+ + Nicotinamide adenine dinucleotide phosphate - reduced => L-Idonate + Nicotinamide adenine dinucleotide phosphate  (cytosol)
   Genes: k141_83_139

121. 2,5-diketo-D-gluconate reductase (NADH)
   2,5-diketo-D-gluconate + H+ + Nicotinamide adenine dinucleotide - reduced => 5-Dehydro-D-gluconate + Nicotinamide adenine dinucleotide  (cytosol)
   Genes: k141_83_139

122. 2,5-diketo-D-gluconate reductase (NADPH), EC 1.1.1.215
   2,5-diketo-D-gluconate + H+ + Nicotinamide adenine dinucleotide phosphate - reduced => 5-Dehydro-D-gluconate + Nicotinamide adenine dinucleotide phosphate  (cytosol)
   Genes: k141_83_139

123. Deoxyribokinase, EC 2.7.1.15
   ATP + Deoxyribose => 2-Deoxy-D-ribose 5-phosphate + ADP + H+  (cytosol)
   Genes: k141_26_5 or k141_57_14 or k141_62_4

124. Deoxyribose-phosphate aldolase, EC 4.1.2.4
   2-Deoxy-D-ribose 5-phosphate => Acetaldehyde + Glyceraldehyde 3-phosphate  (cytosol)
   Genes: k141_79_152

125. Phosphopentomutase 2 (deoxyribose), EC 5.4.2.7
   2-Deoxy-D-ribose 1-phosphate <=> 2-Deoxy-D-ribose 5-phosphate  (cytosol)
   Genes: k141_79_154

126. D(-)-tartrate dehydratase, EC 4.2.1.81
   D-tartrate => H2O + Oxaloacetate  (cytosol)
   Genes: k141_29_358 or k141_52_41 or k141_71_404

127. D-fructose 1-phosphate phosphatase
   D-Fructose 1-phosphate + H2O => D-Fructose + Phosphate  (cytosol)
   Genes: k141_105_143 or k141_23_67 or k141_62_59 or k141_71_477

128. L-fucose isomerase, EC 5.3.1.3
   L-Fucose <=> L-fuculose  (cytosol)
   Genes: k141_71_366

129. L-fuculokinase, EC 2.7.1.51
   ATP + L-fuculose => ADP + L-Fuculose 1-phosphate + H+  (cytosol)
   Genes: k141_71_365

130. Beta-fructofuranosidase, EC 3.2.1.26
   H2O + Sucrose 6-phosphate => D-Fructose + D-Glucose 6-phosphate  (cytosol)
   Genes: k141_105_87

131. Fructose-1-phosphate kinase, EC 2.7.1.56
   ATP + D-Fructose 1-phosphate => ADP + D-Fructose 1,6-bisphosphate + H+  (cytosol)
   Genes: k141_59_84

132. Glycerol-2-phosphate phosphatase, EC 3.1.3.19
   Glycerol 2-phosphate + H2O => Glycerol + Phosphate  (cytosol)
   Genes: k141_94_86

133. Glycerol 2-phosphate phosphatase (periplasmic), EC 3.1.3.19
   Glycerol 2-phosphate + H2O => Glycerol + Phosphate  (periplasm)
   Genes: k141_108_113 or k141_52_110

134. Galactarate dehydratase, EC 4.2.1.42
   D-Galactarate => 5-Dehydro-4-deoxy-D-glucarate + H2O  (cytosol)
   Genes: k141_29_389 or k141_71_4

135. 5-dehydro-4-deoxyglucarate aldolase, EC 4.1.2.20
   5-Dehydro-4-deoxy-D-glucarate => 2-Hydroxy-3-oxopropanoate + Pyruvate  (cytosol)
   Genes: k141_71_6

136. Hydroxypyruvate isomerase, EC 5.3.1.22
   Hydroxypyruvate <=> 2-Hydroxy-3-oxopropanoate  (cytosol)
   Genes: k141_106_37

137. Tartronate semialdehyde reductase, EC 1.1.1.60
   2-Hydroxy-3-oxopropanoate + H+ + Nicotinamide adenine dinucleotide - reduced <=> (R)-Glycerate + Nicotinamide adenine dinucleotide  (cytosol)
   Genes: k141_106_36 or k141_71_7

138. L-galactonate oxidoreductase, EC 1.1.1.
   L-Galactonate + Nicotinamide adenine dinucleotide => H+ + Nicotinamide adenine dinucleotide - reduced + D-Tagaturonate  (cytosol)
   Genes: k141_79_130

139. Glucuronate isomerase (D-galacturonate), EC 5.3.1.12
   D-Galacturonate <=> D-Tagaturonate  (cytosol)
   Genes: k141_71_35

140. Tagaturonate reductase, EC 1.1.1.58
   D-Altronate + Nicotinamide adenine dinucleotide <=> H+ + Nicotinamide adenine dinucleotide - reduced + D-Tagaturonate  (cytosol)
   Genes: k141_40_26

141. Galactonate dehydratase, EC 4.2.1.140, 4.2.1.6
   D-Galactonate => 2-Dehydro-3-deoxy-D-galactonate + H2O  (cytosol)
   Genes: k141_62_64

142. 2-dehydro-3-deoxygalactonokinase, EC 2.7.1.178, 2.7.1.58
   2-Dehydro-3-deoxy-D-galactonate + ATP => 2-Dehydro-3-deoxy-D-galactonate 6-phosphate + ADP + H+  (cytosol)
   Genes: k141_62_62

143. Aldose-1-epimerase, EC 5.1.3.3
   Beta D-Galactose => D-Galactose  (periplasm)
   Genes: k141_18_7

144. A-galactosidase (melibiose), EC 3.2.1.22
   H2O + Melibiose => D-Galactose + D-Glucose  (cytosol)
   Genes: k141_108_94 or k141_23_71 or k141_52_44

145. Galactokinase, EC 2.7.1.6
   ATP + D-Galactose <=> ADP + Alpha-D-Galactose 1-phosphate + H+  (cytosol)
   Genes: k141_18_8 or k141_59_205

146. Glucarate dehydratase, EC 4.2.1.40
   D-Glucarate => 5-Dehydro-4-deoxy-D-glucarate + H2O  (cytosol)
   Genes: k141_71_380 or k141_71_381

147. Galactitol-1-phosphate dehydrogenase, EC 1.1.1.251
   Galactitol 1-phosphate + Nicotinamide adenine dinucleotide <=> H+ + Nicotinamide adenine dinucleotide - reduced + D-Tagatose 6-phosphate  (cytosol)
   Genes: k141_29_390 or k141_52_115 or k141_59_163 or k141_83_76

148. Phosphofructokinase, EC 2.7.1.11, 2.7.1.144, 2.7.1.56
   ATP + D-Tagatose 6-phosphate => ADP + H+ + D-Tagatose 1,6-biphosphate  (cytosol)
   Genes: k141_29_247 or k141_57_47 or k141_59_159

149. Glycolate oxidase
   Glycolate + Ubiquinone-8 => Glyoxylate + Ubiquinol-8  (cytosol)
   Genes: k141_71_149 or (k141_71_149 and k141_71_150 and k141_71_151)

150. Glycolate oxidase
   Glycolate + Menaquinone 8 => Glyoxylate + Menaquinol 8  (cytosol)
   Genes: k141_71_149 or (k141_71_149 and k141_71_150 and k141_71_151)

151. Glycolate oxidase
   2-Demethylmenaquinone 8 + Glycolate => 2-Demethylmenaquinol 8 + Glyoxylate  (cytosol)
   Genes: k141_71_149 or (k141_71_149 and k141_71_150 and k141_71_151)

152. 3-phosphohydroxypyruvate phosphatase
   3-Phosphohydroxypyruvate + H2O => Hydroxypyruvate + Phosphate  (cytosol)
   Genes: k141_29_159

153. Hydroxypyruvate reductase (NADH), EC 1.1.1.26, 1.1.1.29, 1.1.1.81
   H+ + Hydroxypyruvate + Nicotinamide adenine dinucleotide - reduced => (R)-Glycerate + Nicotinamide adenine dinucleotide  (cytosol)
   Genes: k141_37_59 or k141_71_244 or k141_81_7 or k141_83_139

154. Hydroxypyruvate reductase (NADPH), EC 1.1.1.79, 1.1.1.81
   H+ + Hydroxypyruvate + Nicotinamide adenine dinucleotide phosphate - reduced => (R)-Glycerate + Nicotinamide adenine dinucleotide phosphate  (cytosol)
   Genes: k141_71_244 or k141_81_7 or k141_83_139

155. Myo-Inositol:oxygen oxidoreductase, EC 1.13.99.1
   Myo-Inositol + O2 <=> D-Glucuronate + H2O + H+  (cytosol)
   Genes: k141_22_43

156. Glucuronate isomerase (D-glucuronate), EC 5.3.1.12
   D-Glucuronate <=> D-Fructuronate  (cytosol)
   Genes: k141_71_35

157. Mannonate oxidoreductase, EC 1.1.1.57
   D-Mannonate + Nicotinamide adenine dinucleotide <=> D-Fructuronate + H+ + Nicotinamide adenine dinucleotide - reduced  (cytosol)
   Genes: k141_40_5 or k141_79_82

158. B-galactosidase, EC 3.2.1.108, 3.2.1.23
   H2O + Lactose => D-Galactose + D-Glucose  (cytosol)
   Genes: k141_59_119 or k141_71_51 or k141_85_60

159. B-galactosidase, EC 3.2.1.108, 3.2.1.23
   H2O + Lactose => D-Galactose + D-Glucose  (periplasm)
   Genes: k141_59_119

160. Lyxose isomerase, EC 5.3.1.-
   L-Lyxose => L-Xylulose  (cytosol)
   Genes: k141_57_34

161. L-xylulokinase, EC 2.7.1.53
   ATP + L-Xylulose => ADP + H+ + L-Xylulose 5-phosphate  (cytosol)
   Genes: k141_79_238 or k141_83_112

162. Malate decarboxylating oxidoreductase (decarboxylating), EC 1.1.1.83
   D-Malate + Nicotinamide adenine dinucleotide => CO2 + Nicotinamide adenine dinucleotide - reduced + Pyruvate  (cytosol)
   Genes: k141_29_172

163. 2-O-alpha-mannosyl-6-phosphate-D-glycerate hydrolase, EC 3.2.1.170
   H2O + 2(alpha-D-Mannosyl-6-phosphate)-D-glycerate => (R)-Glycerate + D-Mannose 6-phosphate  (cytosol)

164. Mannose 6-phosphate phosphatase
   H2O + D-Mannose 6-phosphate => D-Mannose + Phosphate  (cytosol)
   Genes: k141_23_67 or k141_29_243 or k141_51_23 or k141_62_59

165. Hexokinase (D-mannose:ATP), EC 2.7.1.1, 2.7.1.7
   ATP + D-Mannose => ADP + H+ + D-Mannose 6-phosphate  (cytosol)
   Genes: k141_108_102 or k141_81_93

166. Phosphomannomutase, EC 5.4.2.8
   D-Mannose 1-phosphate <=> D-Mannose 6-phosphate  (cytosol)
   Genes: k141_0_91 or k141_59_202 or k141_59_212

167. 1-O-Methyl-Beta-D-glucuronidase
   H2O + 1-O-methyl-Beta-D-glucuronate => D-Glucuronate + Methanol  (cytosol)
   Genes: k141_29_353

168. Alcohol dehydrogenase (methanol), EC 1.1.1.244
   Methanol + Nicotinamide adenine dinucleotide <=> Formaldehyde + H+ + Nicotinamide adenine dinucleotide - reduced  (cytosol)
   Genes: k141_108_133 or k141_29_238 or k141_83_102

169. D-mannonate hydrolyase, EC 4.2.1.8
   D-Mannonate => 2-Dehydro-3-deoxy-D-gluconate + H2O  (cytosol)
   Genes: k141_79_81

170. 2-Oxobutanoate formate lyase, EC 2.3.1.54
   2-Oxobutanoate + Coenzyme A => Formate + Propanoyl-CoA  (cytosol)
   Genes: k141_57_85 or k141_88_36 or k141_95_9 or (k141_23_65 and k141_57_85) or (k141_71_15 and k141_88_35) or (k141_88_35 and k141_88_36) or (k141_88_35 and k141_88_36 and k141_95_9)

171. Formyl-CoA Transferase, EC 2.8.3.16
   Formyl-CoA(4-) + Oxalate <=> Formate + Oxalyl-CoA  (cytosol)
   Genes: k141_105_76

172. Oxalyl-CoA decarboxylase, EC 4.1.1.8
   H+ + Oxalyl-CoA => CO2 + Formyl-CoA(4-)  (cytosol)
   Genes: k141_105_77

173. Ring 1,2-phenylacetyl-CoA epoxidase (NADPH)
   H+ + Nicotinamide adenine dinucleotide phosphate - reduced + O2 + Phenylacetyl-CoA => H2O + Nicotinamide adenine dinucleotide phosphate + Ring 1,2-epoxyphenylacetyl-CoA  (cytosol)
   Genes: k141_23_11

174. Ring 1,2-epoxyphenylacetyl-CoA isomerase (oxepin-CoA forming)
   Ring 1,2-epoxyphenylacetyl-CoA <=> 2-oxepin-2(3H)-ylideneacetyl-CoA  (cytosol)
   Genes: k141_105_171

175. Oxepin-CoA hydrolase/ 3-oxo-5,6-dehydrosuberyl-CoA semialdehyde dehydrogenase (NADP+)
   2-oxepin-2(3H)-ylideneacetyl-CoA + 2 H2O + Nicotinamide adenine dinucleotide phosphate => 3-oxo-5,6-dehydrosuberyl-CoA + 2 H+ + Nicotinamide adenine dinucleotide phosphate - reduced  (cytosol)

176. 3-oxo-5,6-dehydrosuberyl-CoA thiolase, EC 2.3.1.223
   3-oxo-5,6-dehydrosuberyl-CoA + Coenzyme A => 2,3-dehydroadipyl-CoA + Acetyl-CoA  (cytosol)
   Genes: k141_51_6 or (k141_105_171 and k141_51_6)

177. 2,3-dehydroadipyl-CoA hydratase, EC 4.2.1.17
   2,3-dehydroadipyl-CoA + H2O <=> (3S)-3-Hydroxyadipyl-CoA  (cytosol)
   Genes: k141_105_96 or k141_51_5 or k141_79_212

178. Acetyl-CoA:acetoacetyl-CoA transferase, EC 2.8.3.8, 2.8.3.9
   Acetoacetate + Acetyl-CoA => Acetoacetyl-CoA + Acetate  (cytosol)
   Genes: k141_29_276 or (k141_59_30 and k141_59_31)

179. Acetyl-CoA:hexanoate-CoA transferase, EC 2.8.3.8
   Acetyl-CoA + Hexanoate (n-C6:0) => Acetate + Hexanoyl-CoA (n-C6:0CoA)  (cytosol)
   Genes: k141_59_30 and k141_59_31

180. Phytase (periplasm)
   6 H2O + Myo-Inositol hexakisphosphate => Myo-Inositol + 6 Phosphate  (periplasm)
   Genes: k141_13_35

181. Propane-1,2-diol:NADP+ 1-oxidoreductase, EC 1.1.1
   H+ + D-Lactaldehyde + Nicotinamide adenine dinucleotide phosphate - reduced => (R)-Propane-1,2-diol + Nicotinamide adenine dinucleotide phosphate  (cytosol)
   Genes: k141_71_112 or k141_85_42

182. Phenylpropanoate Dioxygenase, EC 1.14.12.19
   H+ + Nicotinamide adenine dinucleotide - reduced + O2 + Phenylpropanoate => Cis-3-(3-carboxyethyl)-3,5-cyclohexadiene-1,2-diol + Nicotinamide adenine dinucleotide  (cytosol)
   Genes: k141_94_91 and k141_94_92 and k141_94_93 and k141_94_95

183. 2,3-dihydroxyphenylpropionate dehydrogenase, EC 1.3.1.87
   Cis-3-(3-carboxyethyl)-3,5-cyclohexadiene-1,2-diol + Nicotinamide adenine dinucleotide => 3-(2,3-Dihydroxyphenyl)propanoate + H+ + Nicotinamide adenine dinucleotide - reduced  (cytosol)
   Genes: k141_94_94

184. Ribose 5-phosphate phosphatase
   H2O + Alpha-D-Ribose 5-phosphate => Phosphate + D-Ribose  (periplasm)
   Genes: k141_108_113 or k141_52_110

185. L-rhamnose isomerase, EC 5.3.1.14
   L-Rhamnose <=> L-Rhamnulose  (cytosol)
   Genes: k141_57_34

186. Rhamnulokinase, EC 2.7.1.5
   ATP + L-Rhamnulose => ADP + H+ + L-Rhamnulose 1-phosphate  (cytosol)
   Genes: k141_57_35

187. Ribulose-5-Phosphate Phosphatase
   H2O + D-Ribulose 5-phosphate => Phosphate + D-Ribulose  (cytosol)
   Genes: k141_105_143

188. Sucrose hydrolyzing enzyme, EC 2.4.1.10, 2.4.1.4, 2.4.1.9, 3.2.1.10, 3.2.1.20, 3.2.1.26, 3.2.1.48
   H2O + Sucrose => D-Fructose + D-Glucose  (cytosol)
   Genes: k141_105_87 or k141_79_9

189. D Tagatose 1 phosphate kinase
   ATP + D-Tagatose-1-phosphate => ADP + 3 H+ + D-Tagatose 1,6-biphosphate  (cytosol)
   Genes: k141_29_247

190. L(+)-tartrate dehydratase, EC 4.2.1.32
   L-tartrate => H2O + Oxaloacetate  (cytosol)
   Genes: k141_71_64 and k141_71_65

191. Taurine dioxygenase, EC 1.14.11.17
   2-Oxoglutarate + O2 + Taurine => Aminoacetaldehyde + CO2 + H+ + Sulfite + Succinate  (cytosol)
   Genes: k141_108_125

192. Alpha,alpha-trehalase (periplasm), EC 3.2.1.28
   H2O + Trehalose => 2 D-Glucose  (periplasm)
   Genes: k141_97_32

193. UDP-N-acetyl-D-galactosamine pyrophosphohydrolase (periplasm), EC 3.6.1.45
   H2O + UDP-N-acetyl-D-galactosamine => N-Acetyl-D-galactosamine 1-phosphate + 2 H+ + UMP  (periplasm)
   Genes: k141_108_15

194. N-acetyl-D-galactosamine 1-phosphatase (periplasm), EC 3.1.3.10
   N-Acetyl-D-galactosamine 1-phosphate + H2O => N-Acetyl-D-galactosamine + Phosphate  (periplasm)

195. UDP-N-acetyl-D-glucosamine pyrophosphohydrolase (periplasm), EC 3.6.1.45
   H2O + UDP-N-acetyl-D-glucosamine => N-Acetyl-D-glucosamine 1-phosphate + 2 H+ + UMP  (periplasm)
   Genes: k141_108_15

196. UDPgalactose pyrophosphohydrolase, EC 3.6.1.45
   H2O + UDPgalactose => Alpha-D-Galactose 1-phosphate + 2 H+ + UMP  (periplasm)
   Genes: k141_108_15

197. D-galactose 1-phosphatase, EC 3.1.3.94
   Alpha-D-Galactose 1-phosphate + H2O => D-Galactose + Phosphate  (periplasm)
   Genes: k141_13_22

198. UDPglucose pyrophosphohydrolase, EC 3.6.1.45, 3.6.1.8, 3.6.1.9
   H2O + UDPglucose => D-Glucose 1-phosphate + 2 H+ + UMP  (periplasm)
   Genes: k141_108_15

199. UDP-D-glucuronate pyrophosphohydrolase (periplasm)
   H2O + UDP-D-glucuronate => D-Glucuronate 1-phosphate + 2 H+ + UMP  (periplasm)
   Genes: k141_108_15

200. Uridine hydrolase, EC 3.2.2.3
   H2O + Uridine => D-Ribose + Uracil  (cytosol)
   Genes: k141_59_90 or k141_73_81 or k141_79_206

201. Acyl-CoA dehydrogenase (pentanoyl-CoA)
   Flavin adenine dinucleotide oxidized + Pentanoyl-CoA <=> Flavin adenine dinucleotide reduced + Pent-2-enoyl-CoA  (cytosol)
   Genes: k141_76_6 or k141_79_215

202. Xylose isomerase, EC 5.3.1.5
   D-Xylose <=> D-Xylulose  (cytosol)
   Genes: k141_83_127

203. Xylulokinase, EC 2.7.1.17
   ATP + D-Xylulose => ADP + H+ + D-Xylulose 5-phosphate  (cytosol)
   Genes: k141_79_238 or k141_83_128

204. Gamma-glutamyl-gamma aminobutyric acid dehydrogenase, EC 1.2.1.-
   Gamma-glutamyl-gamma-butyraldehyde + H2O + Nicotinamide adenine dinucleotide phosphate <=> Gamma-glutamyl-gamma aminobutyric acid + 2 H+ + Nicotinamide adenine dinucleotide phosphate - reduced  (cytosol)
   Genes: k141_97_138

205. Gamma-glutamyl-gamma-aminobutyric acid hydrolase, EC 3.5.1.94
   Gamma-glutamyl-gamma aminobutyric acid + H2O => 4-Aminobutanoate + L-Glutamate  (cytosol)
   Genes: k141_97_136

206. Gamma glutamyl putrescine synthase, EC 6.3.1.11
   ATP + L-Glutamate + Putrescine => ADP + Gamma-glutamyl-putrescine + H+ + Phosphate  (cytosol)
   Genes: k141_97_135

207. Gamma glutamyl putrescine oxidase
   Gamma-glutamyl-putrescine + H2O + O2 => Gamma-glutamyl-gamma-butyraldehyde + Hydrogen peroxide + Ammonium  (cytosol)
   Genes: k141_97_139

Subsystem: Alternate Carbon Metabolism